Pathway: Lipoic acid metabolism - Picosynechococcus sp. PCC 11901
KEGG pathway pip00785
Organism: Picosynechococcus sp. PCC 11901 (Prokaryotes > Bacteria > Cyanobacteriota > Picosynechococcus)
The steps and any description are KEGG's general ones. This genome's genes are matched to them by orthology.
Only part of this genome's gene assignments is listed here.
Class: Metabolism > Metabolism of cofactors and vitamins

Lipoic acid biosynthesis, plants and bacteria, octanoyl-ACP => dihydrolipoyl-E2/H (module M00881, complete in this genome):
Step 1: Octanoyl-[acp] => [Lipoyl-carrier protein E2]-N6-octanoyl-L-lysine. Octanoyl-[acp] + Lipoyl-carrier protein E2 <=> [Lipoyl-carrier protein E2]-N6-octanoyl-L-lysine + Acyl-carrier protein (R12427, EC 2.3.1.181). Catalysed by lipoyl(octanoyl) transferase: lipB (FEK30_05380).
Step 2: [Lipoyl-carrier protein E2]-N6-octanoyl-L-lysine => Enzyme N6-(dihydrolipoyl)lysine. [Lipoyl-carrier protein E2]-N6-octanoyl-L-lysine + [Fe-S] cluster scaffold protein carrying a [4Fe-4S]2+ cluster + 2 S-Adenosyl-L-methionine + 2 Reduced [2Fe-2S] ferredoxin + 8 H+ <=> Enzyme N6-(dihydrolipoyl)lysine + [Fe-S] cluster scaffold protein + 2 Hydrogen sulfide + 4 Fe2+ + 2 L-Methionine + 2 5'-Deoxyadenosine + 2 Oxidized [2Fe-2S] ferredoxin (R12423, EC 2.8.1.8). Catalysed by lipoyl synthase: lipA (FEK30_08050), lipA (FEK30_12185).
Step 3: From the substrate of step 1: Octanoyl-[acp] => [Glycine cleavage system H]-N6-octanoyl-L-lysine. Octanoyl-[acp] + Glycine cleavage system H <=> [Glycine cleavage system H]-N6-octanoyl-L-lysine + Acyl-carrier protein (R12428, EC 2.3.1.181). Catalysed by lipoyl(octanoyl) transferase: lipB.
Step 4: [Glycine cleavage system H]-N6-octanoyl-L-lysine => Dihydrolipoylprotein. [Glycine cleavage system H]-N6-octanoyl-L-lysine + [Fe-S] cluster scaffold protein carrying a [4Fe-4S]2+ cluster + 2 S-Adenosyl-L-methionine + 2 Reduced [2Fe-2S] ferredoxin + 8 H+ <=> Dihydrolipoylprotein + [Fe-S] cluster scaffold protein + 2 Hydrogen sulfide + 4 Fe2+ + 2 L-Methionine + 2 5'-Deoxyadenosine + 2 Oxidized [2Fe-2S] ferredoxin (R12424, EC 2.8.1.8). Catalysed by lipoyl synthase: lipA.

Glycine cleavage system (module M00621, complete in this genome):
Step 1: Glycine + Lipoylprotein <=> [Protein]-S8-aminomethyldihydrolipoyllysine + CO2 (R03425, EC 1.4.4.2). Catalysed by glycine cleavage system P protein (glycine dehydrogenase): gcvP (FEK30_12045).
Step 2: [Protein]-S8-aminomethyldihydrolipoyllysine + Tetrahydrofolate <=> Dihydrolipoylprotein + 5,10-Methylenetetrahydrofolate + Ammonia (R04125, EC 2.1.2.10). Catalysed by glycine cleavage system T protein (aminomethyltransferase): gcvT (FEK30_12850).
Step 3: Dihydrolipoylprotein <=> Lipoylprotein. Dihydrolipoylprotein + NAD+ <=> Lipoylprotein + NADH + H+ (R03815, EC 1.8.1.4). Catalysed by dihydrolipoyl dehydrogenase: lpdA (FEK30_09775).
Step 4: From the substrate of step 2: Glycine + Tetrahydrofolate => Ammonia + 5,10-Methylenetetrahydrofolate. Glycine + Tetrahydrofolate + NAD+ <=> 5,10-Methylenetetrahydrofolate + Ammonia + CO2 + NADH + H+ (R01221, EC 1.4.1.27). Catalysed by glycine cleavage system P protein (glycine dehydrogenase): gcvP; dihydrolipoyl dehydrogenase: lpdA; glycine cleavage system T protein (aminomethyltransferase): gcvT; glycine cleavage system H protein: gcvH (FEK30_05835).

Pyruvate oxidation, pyruvate => acetyl-CoA (module M00307, complete in this genome):
Step 1: Pyruvate + Thiamin diphosphate => 2-(alpha-Hydroxyethyl)thiamine diphosphate. Pyruvate + Thiamin diphosphate <=> 2-(alpha-Hydroxyethyl)thiamine diphosphate + CO2 (R00014, EC 1.2.4.1). Catalysed by pyruvate dehydrogenase E1 component subunit alpha: pdhA (FEK30_05845); pyruvate dehydrogenase E1 component subunit beta: FEK30_07380.
Step 2: 2-(alpha-Hydroxyethyl)thiamine diphosphate + Enzyme N6-(lipoyl)lysine <=> [Dihydrolipoyllysine-residue acetyltransferase] S-acetyldihydrolipoyllysine + Thiamin diphosphate (R03270, EC 1.2.4.1). Catalysed by pyruvate dehydrogenase E1 component subunit alpha: pdhA; pyruvate dehydrogenase E1 component subunit beta: FEK30_07380.
Step 3: [Dihydrolipoyllysine-residue acetyltransferase] S-acetyldihydrolipoyllysine => Acetyl-CoA + Enzyme N6-(dihydrolipoyl)lysine. Reaction R02569.
Alternative to steps 1-3: Pyruvate => Acetyl-CoA. Pyruvate + CoA + NAD+ <=> Acetyl-CoA + CO2 + NADH + H+ (R00209, EC 1.2.1.104). Catalysed by pyruvate dehydrogenase E1 component subunit alpha: pdhA; pyruvate dehydrogenase E1 component subunit beta: FEK30_07380; dihydrolipoyl dehydrogenase: lpdA. Alternatively: 2 Reduced ferredoxin + Acetyl-CoA + CO2 + 2 H+ <=> 2 Oxidized ferredoxin + Pyruvate + CoA (R01196, EC 1.2.7.1). Catalysed by pyruvate-ferredoxin/flavodoxin oxidoreductase: nifJ (FEK30_11430). Alternatively: Pyruvate + CoA + Oxidized flavodoxin <=> Acetyl-CoA + CO2 + Reduced flavodoxin (R10866, EC 1.2.8.1). Catalysed by pyruvate-ferredoxin/flavodoxin oxidoreductase: nifJ.
Step 4: Enzyme N6-(dihydrolipoyl)lysine <=> Enzyme N6-(lipoyl)lysine. Enzyme N6-(dihydrolipoyl)lysine + NAD+ <=> Enzyme N6-(lipoyl)lysine + NADH + H+ (R07618, EC 1.8.1.4). Catalysed by dihydrolipoyl dehydrogenase: lpdA.

Modules complete in this genome:
Glycine cleavage system (M00621)
Pyruvate oxidation, pyruvate => acetyl-CoA (M00307)
Lipoic acid biosynthesis, plants and bacteria, octanoyl-ACP => dihydrolipoyl-E2/H (M00881)
